AGORA2 Klebsiella pneumoniae subsp pneumoniae KPNIH6: Benzoate degradation
Organism: Klebsiella pneumoniae subsp pneumoniae KPNIH6
19 reactions and 27 genes.
Reactions are grouped by the subsystem they have in other AGORA2 strains.

1. 2-Oxo-2,5-dihydrofuran-5-acetate delta3-delat2-isomerase (25K5O2AI), EC 5.3.3.4
   Muconolactone <=> 5-Oxo-4,5-dihydrofuran-2-acetate  (cytoplasm)
   Genes: KPNIH6_RS14330

2. 3-oxoadipate enol-lactone hydrolase (OXOAEL), EC 3.1.1.24
   5-Oxo-4,5-dihydrofuran-2-acetate + H2O => 3-Oxoadipate + H+  (cytoplasm)
   Genes: KPNIH6_RS20675

3. 4-oxalocrotonate tautomerase (2HMCOXT), EC 5.3.2.6
   2-Hydroxymuconate <=> 4-Oxalocrotonate  (cytoplasm)
   Genes: KPNIH6_RS02365

4. protocatechuate 3,4-dioxygenase (34DCCBR), EC 1.13.11.3
   Protocatechuate + O2 => 3-Carboxy-cis,cis-muconate + 2 H+  (cytoplasm)
   Genes: KPNIH6_RS14710 or KPNIH6_RS14705

5. 2-Carboxy-2,5-dihydro-5-oxofuran-2-acetate lyase (decyclizing) (PCAB), EC 5.5.1.2
   2-Carboxy-2,5-dihydro-5-oxofuran-2-acetate <=> 3-Carboxy-cis,cis-muconate + H+  (cytoplasm)
   Genes: KPNIH6_RS20670 or WP_004151557.1

6. benzoate 1,2-dioxygenase (BZ12DOX), EC 1.14.12.10
   benzoate + H+ + NADH + O2 => cis-1,2-dihydroxycyclohexa-3,5-diene-1-carboxylate + NAD+  (cytoplasm)
   Genes: KPNIH6_RS14315 or KPNIH6_RS14320 or WP_004151769.1

7. 1,2-dihydrodihydroxybenzoate dehydrogenase (BZDIOLDH), EC 1.3.1.25
   cis-1,2-dihydroxycyclohexa-3,5-diene-1-carboxylate + NAD+ => Catechol + CO2 + H+ + NADH  (cytoplasm)
   Genes: KPNIH6_RS14305 or WP_002893888.1

8. catechol 1,2-dioxygenase (CATDOX), EC 1.13.11.1
   Catechol + O2 => cis,cis-Muconate + H+  (cytoplasm)
   Genes: KPNIH6_RS14325 or WP_002906469.1 or WP_002906469.1 or KPNIH6_RS14325

9. muconate cycloisomerase (MUCCYCI), EC 5.5.1.1
   cis,cis-Muconate + H+ <=> mucolactone  (cytoplasm)
   Genes: WP_004151233.1 or KPNIH6_RS14335

10. Benzoate 1,2-dioxygenase, NADP (BZ12DOXy), EC 1.14.12.10
   benzoate + H+ + NADPH + O2 => cis-1,2-dihydroxycyclohexa-3,5-diene-1-carboxylate + NADP+  (cytoplasm)
   Genes: KPNIH6_RS14315 or KPNIH6_RS14320 or WP_004151769.1

11. benzoate 1,2-dioxygenase (BZDOG)
   H+ + NADH + O2 + Toluate => cis-1,2-Dihydroxy-4-methylcyclohexa-3,5-diene-1-carboxylate + NAD+  (cytoplasm)
   Genes: KPNIH6_RS26840

12. benzoylformate carboxy-lyase (BZLFCL)
   Benzoylformate + H+ <=> Benzaldehyde + CO2  (cytoplasm)
   Genes: KPNIH6_RS09095 or KPNIH6_RS26850

13. benzoate,NADH:oxygen oxidoreductase (1,2-hydroxylating) (BZOR)
   benzoate + H+ + NADH + O2 => 1,2-Dihydroxycyclohexa-3,5-diene-1-carboxylate + NAD+  (cytoplasm)
   Genes: WP_004151769.1

14. benzoate 1,2-dioxygenase (BZT12DOG)
   H+ + m-toluate + NADH + O2 => 1,6-Dihydroxy-5-methylcyclohexa-2,4-dienecarboxylate + NAD+  (cytoplasm)
   Genes: KPNIH6_RS26840

15. 4-Carboxy-2-hydroxymuconate semialdehyde Hydrolase (CHMSAH)
   4-Carboxy-2-hydroxymuconate semialdehyde + H2O <=> 4-Carboxy-2-oxo-4-pentenoate + Formate + H+  (cytoplasm)
   Genes: KPNIH6_RS01980

16. 4-carboxymuconolactone decarboxylase (CMLDC), EC 4.1.1.44
   2-Carboxy-2,5-dihydro-5-oxofuran-2-acetate + H+ => 5-Oxo-4,5-dihydrofuran-2-acetate + CO2  (cytoplasm)
   Genes: KPNIH6_RS20680 or KPNIH6_RS16030 or KPNIH6_RS19485 or WP_002882947.1 or KPNIH6_RS10235 or WP_004143067.1 or WP_002916291.1

17. catechol:oxygen 1,2-oxidoreductase (CTCHLOOR)
   3-Chlorocatechol + O2 <=> 2-Chloro-cis,cis-muconate + 2 H+  (cytoplasm)
   Genes: WP_002906469.1 or KPNIH6_RS14325

18. catechol:oxygen 1,2-oxidoreductase (CTCHLOR)
   O2 + 3,4,6-Trichlorocatechol <=> 2 H+ + 2,3,5-Trichloro-cis,cis-muconate  (cytoplasm)
   Genes: KPNIH6_RS14325 or WP_002906469.1

19. catechol 1,2-dioxygenase (CTCLDO)
   4-Chlorocatechol + O2 <=> 3-Chloro-cis,cis-muconate + 2 H+  (cytoplasm)
   Genes: WP_002906469.1 or KPNIH6_RS14325

Genes: KPNIH6_RS14330, KPNIH6_RS02365, KPNIH6_RS14710, KPNIH6_RS14705, KPNIH6_RS14315, KPNIH6_RS14320, WP_004151769.1, KPNIH6_RS14305, WP_002893888.1, KPNIH6_RS26840, KPNIH6_RS09095, KPNIH6_RS26850, KPNIH6_RS14325, WP_002906469.1, KPNIH6_RS01980, KPNIH6_RS20680, KPNIH6_RS16030, KPNIH6_RS19485, WP_002882947.1, KPNIH6_RS10235, WP_004143067.1, WP_002916291.1, WP_004151233.1, KPNIH6_RS14335, KPNIH6_RS20675, KPNIH6_RS20670, WP_004151557.1